Thiamine metabolism in Latilactobacillus curvatus
Subsystem of Latilactobacillus_curvatus_ELA214060_testmultiplegenomes (TheMEMOLab/SalmonMicrobialGenomeAtlas_SMGA), a genome-scale metabolic model of Latilactobacillus curvatus. It holds 5 reactions and 6 genes.

1. hydroxyethylthiazole kinase, EC 2.7.1.50
   4-Methyl-5-(2-hydroxyethyl)-thiazole + ATP -> 4-Methyl-5-(2-phosphoethyl)-thiazole + ADP + H+  (cytosol)
   Genes: Latilactobacillus_curvatus_ELA214060__testmultiplegenomes.RAST.CDS.1726

2. thiamine-phosphate diphosphorylase, EC 2.5.1.3
   2-Methyl-4-amino-5-hydroxymethylpyrimidine diphosphate + 4-Methyl-5-(2-phosphoethyl)-thiazole + H+ -> Diphosphate + Thiamin monophosphate  (cytosol)
   Genes: Latilactobacillus_curvatus_ELA214060__testmultiplegenomes.RAST.CDS.1723

3. hydroxymethylpyrimidine kinase (ATP), EC 2.7.1.49
   4-Amino-5-hydroxymethyl-2-methylpyrimidine + ATP -> 4-Amino-2-methyl-5-phosphomethylpyrimidine + ADP + H+  (cytosol)
   Genes: (Latilactobacillus_curvatus_ELA214060__testmultiplegenomes.RAST.CDS.603 or Latilactobacillus_curvatus_ELA214060__testmultiplegenomes.RAST.CDS.1725 or Latilactobacillus_curvatus_ELA214060__testmultiplegenomes.RAST.CDS.489) or (Latilactobacillus_curvatus_ELA214060__testmultiplegenomes.RAST.CDS.489 or Latilactobacillus_curvatus_ELA214060__testmultiplegenomes.RAST.CDS.1725)

4. phosphomethylpyrimidine kinase, EC 2.7.4.7
   4-Amino-2-methyl-5-phosphomethylpyrimidine + ATP -> 2-Methyl-4-amino-5-hydroxymethylpyrimidine diphosphate + ADP  (cytosol)
   Genes: Latilactobacillus_curvatus_ELA214060__testmultiplegenomes.RAST.CDS.489 or Latilactobacillus_curvatus_ELA214060__testmultiplegenomes.RAST.CDS.603 or Latilactobacillus_curvatus_ELA214060__testmultiplegenomes.RAST.CDS.1725

5. Thiamin Pyrophosphokinase (Ec 2.7.6.2)
   ATP + Thiamin -> AMP + H+ + Thiamine diphosphate  (cytosol)
   Genes: Latilactobacillus_curvatus_ELA214060__testmultiplegenomes.RAST.CDS.933

Genes: Latilactobacillus_curvatus_ELA214060__testmultiplegenomes.RAST.CDS.1726, Latilactobacillus_curvatus_ELA214060__testmultiplegenomes.RAST.CDS.603, Latilactobacillus_curvatus_ELA214060__testmultiplegenomes.RAST.CDS.1725, Latilactobacillus_curvatus_ELA214060__testmultiplegenomes.RAST.CDS.489, Latilactobacillus_curvatus_ELA214060__testmultiplegenomes.RAST.CDS.933, Latilactobacillus_curvatus_ELA214060__testmultiplegenomes.RAST.CDS.1723